Folate biosynthesis in Lacticaseibacillus casei UCD174
Subsystem of Lactobacillus casei UCD174 (Tjmoutinho/Lactobacillus), a genome-scale metabolic model of Lacticaseibacillus casei UCD174. It holds 4 reactions and 2 genes.
The model file names no subsystems; reactions are grouped by the subsystem or pathway that their identifiers have in BiGG, VMH, KEGG or MetaCyc, so a group may be only a fragment of its pathway.

1. 5,6,7,8-tetrahydrobiopterin:NAD+ oxidoreductase (rxn01313_c), EC 1.5.1.34, 1.6.99.7
   NADH + H+ + Dihydrobiopterin <=> NAD + Tetrahydrobiopterin  (cytosol)
   Genes: 1051659_._3_._peg_._1563

2. 5,6,7,8-tetrahydrobiopterin:NADP+ oxidoreductase (rxn01314_c), EC 1.5.1.34
   NADPH + H+ + Dihydrobiopterin <=> NADP + Tetrahydrobiopterin  (cytosol)
   Genes: 1051659_._3_._peg_._1563

3. 7,8-dihydropteroate:L-glutamate ligase (ADP-forming) (rxn01603_c), EC 6.3.2.12, 6.3.2.17
   ATP + L-Glutamate + Dihydropteroate => ADP + Phosphate + H+ + Dihydrofolate  (cytosol)
   Genes: 1051659_._3_._peg_._1337 and 1051659_._3_._peg_._1337

4. Tetrahydrofolate:L-glutamate gamma-ligase (ADP-forming) (rxn00689_c), EC 6.3.2.17
   ATP + L-Glutamate + Tetrahydrofolate => ADP + Phosphate + H+ + THF-L-glutamate  (cytosol)
   Genes: 1051659_._3_._peg_._1337 and 1051659_._3_._peg_._1337

Genes: 1051659_._3_._peg_._1563, 1051659_._3_._peg_._1337